Organism: Bos taurus
Category: Metabolite Pathway / Metabolic
Propagated by homology from SMP0016079

## Steps
1. NADH + Dihydroxyacetone phosphate + Hydrogen Ion => NAD + Glycerol 3-phosphate; catalysed by Glycerol-3-phosphate dehydrogenase [NAD(+)], cytoplasmic (GPD1)
2. Oleoyl-CoA + Glycerol 3-phosphate => Coenzyme A + LPA(18:1(9Z)/0:0); catalysed by Dihydroxyacetone phosphate acyltransferase (GNPAT)
3. Transport: LPA(18:1(9Z)/0:0) [Mitochondrial Outer Membrane] => LPA(18:1(9Z)/0:0) [Endoplasmic Reticulum Membrane]
4. LPA(18:1(9Z)/0:0) + Oleoyl-CoA => Coenzyme A + PA(18:1(9Z)/18:1(9Z)); catalysed by 1-acyl-sn-glycerol-3-phosphate acyltransferase alpha (AGPAT1)
5. Water + PA(18:1(9Z)/18:1(9Z)) => DG(18:1(9Z)/18:1(9Z)/0:0) + Phosphate; catalysed by Lipin 1 (LPIN1)
6. DG(18:1(9Z)/18:1(9Z)/0:0) + Erucoyl-CoA => Coenzyme A + TG(18:1(9Z)/18:1(9Z)/22:1(13Z))[iso3]; catalysed by Diacylglycerol O-acyltransferase 1 (DGAT1)

## Linked pathways
Glycolysis via Dihydroxyacetone phosphate

## Proteins
Glycerol-3-phosphate dehydrogenase [NAD(+)], cytoplasmic (GPD1, Q5EA88); Dihydroxyacetone phosphate acyltransferase (GNPAT, A4IF87); Lipin 1 (LPIN1, E1BPE8); Diacylglycerol O-acyltransferase 1 (DGAT1, Q8MK44); 1-acyl-sn-glycerol-3-phosphate acyltransferase alpha (AGPAT1, Q95JH2)

## Metabolites
Coenzyme A; DG(18:1(9Z)/18:1(9Z)/0:0); Dihydroxyacetone phosphate; Erucoyl-CoA; Glycerol 3-phosphate; Hydrogen Ion; LPA(18:1(9Z)/0:0); NAD; NADH; Oleoyl-CoA; PA(18:1(9Z)/18:1(9Z)); Phosphate; TG(18:1(9Z)/18:1(9Z)/22:1(13Z))[iso3]; Water

## Description
A triglyceride (TG, triacylglycerol, TAG, or triacylglyceride) is an ester derived from glycerol and three fatty acids. Triglycerides are the main constituents of body fat in humans and other animals, as well as vegetable fat. They are also present in the blood to enable the bidirectional transference of adipose fat and blood glucose from the liver, and are a major component of human skin oils (Wikipedia). De novo biosynthesis of triglycerides is also known as the phosphatidic acid pathway, and it is mainly associated with the liver and adipose tissue. All membrane-localized enzymes are coloured dark green in the image. First, dihydroxyacetone phosphate (or glycerone phosphate) from glycolysis is used by the cytosolic enzyme glycerol-3-phosphate dehydrogenase [NAD(+)] to synthesize sn-glycerol 3-phosphate. Second, the mitochondrial outer membrane enzyme glycerol-3-phosphate acyltransferase esterifies an acyl-group to the sn-1 position of sn-glycerol 3-phosphate to form 1-acyl-sn-glycerol 3-phosphate (lysophosphatidic acid or LPA). The next three steps are localized to the endoplasmic reticulum membrane. The enzyme 1-acyl-sn-glycerol-3-phosphate acyltransferase converts LPA into phosphatidic acid (1,2-diacyl-sn-glycerol 3-phosphate) by esterifying an acyl-group to the sn-2 position of the glycerol backbone. Next, magnesium-dependent phosphatidate phosphatase catalyzes the conversion of phosphatidic acid into diacylglycerol. Last, the enzyme diacylglycerol O-acyltransferase synthesizes triacylglycerol from diacylglycerol and a fatty acyl-CoA.

## References
PMID 8944226, PMID 16305752, PMID 11860120, PMID 19393038, PMID 11827942, PMID 12077321

Pathway: De Novo Triacylglycerol Biosynthesis TG(18:1(9Z)/18:1(9Z)/22:1(13Z)) (SMP0075140, PW076156)